One subsystem of 796 (emmaatlls/git_repository_emma), a genome-scale metabolic model of an organism or community that the file does not name: 14 reactions and 12 genes.
The model file names no subsystems; reactions are grouped by the subsystem or pathway that their identifiers have in BiGG, VMH, KEGG or MetaCyc, so a group may be only a fragment of its pathway.

- Acetate + ATP <=> Acetyl-adenylate + Diphosphate in the cytosol. AADb, encoded by CPMLCC_03647.
- Acetyl-adenylate + CoA <=> Acetyl-CoA + AMP in the cytosol. AADa, encoded by CPMLCC_03647.
- Acetyl-CoA + Phosphate <=> Acetyl phosphate + CoA in the cytosol. Phosphotransacetylase (EC 2.3.1.8), encoded by CPMLCC_00008.
- Hydroxy ethyl Thiamin diphosphate + Lipoamide <=> S-Acetyldihydrolipoamide + Thiamine diphosphate in the cytosol. 2-alpha-Hydroxyethylthiamine diphosphate lipoamide, no gene assigned.
- Acetate + ATP + CoA => Acetyl-CoA + AMP + Diphosphate in the cytosol. Acetyl-CoA synthetase (EC 6.2.1.1), encoded by CPMLCC_03647.
- L-Lactaldehyde + NAD+ <=> H+ + Methylglyoxal + NADH in the cytosol. Alcohol dehydrogenase (L-lactaldehyde) (EC 1.1.1.21, 1.1.1.6, 1.1.1.78), encoded by CPMLCC_01176.
- Reduced glutathione + Methylglyoxal => (R)-S-Lactoylglutathione in the cytosol. GLYCS_I, encoded by CPMLCC_01640.
- H2O + (R)-S-Lactoylglutathione => Reduced glutathione + H+ + L-Lactate in the cytosol. GLYCS_II, encoded by CPMLCC_03031.
- Reduced glutathione + D-Lactaldehyde + NAD+ <=> H+ + (R)-S-Lactoylglutathione + NADH in the cytosol. D-Lactaldehyde NAD+ oxidoreductase (glutathione-formylating), encoded by CPMLCC_04848.
- Acetol cytosol + H+ + NADPH => (S)-Propane-1,2-diol + NADP+ in the cytosol. Aldose reductase (acetol), encoded by CPMLCC_03840.
- D-Lactate + NAD+ <=> H+ + NADH + Pyruvate in the cytosol. D-lactate dehydrogenase (EC 1.1.1.28), encoded by CPMLCC_00180.
- ATP [cytosol] + H2O [cytosol] + Sodium [cytosol] => ADP [cytosol] + H+ [cytosol] + Sodium [extracellular space] + Phosphate [cytosol]. Sodium transport out via ABC system (EC 3.6.3.15, 3.6.3.7), encoded by CPMLCC_02480.
- Acetaldehyde + H+ + NADH <=> Ethanol + NAD+ in the cytosol. Alcohol dehydrogenase  reverse rxn  acetaldehyde   ethanol (EC 1.1.1.1, 1.1.1.71), encoded by CPMLCC_04248 or CPMLCC_04263 or CPMLCC_04424 or CPMLCC_04848.
- Ethanol + NAD+ <=> Acetaldehyde + H+ + NADH in the cytosol. Alcohol dehydrogenase (ethanol) (EC 1.1.1.1, 1.1.1.71), encoded by CPMLCC_01176 or CPMLCC_04848.

Subsystem: Pyruvate metabolism